L-asparagine degradation III (mammalian) in Ectocarpus
Subsystem of phaeogem Ectocarpus sp3 FEMALE, a genome-scale metabolic model of Ectocarpus. It holds 3 reactions and 7 genes.

1. N4-(beta-N-Acetyl-D-glucosaminyl)-L-asparagine amidohydrolase (3.5.1.26-RXN)
   N4-(β-N-acetyl-D-glucosaminyl)-L-asparagine + H2O -> H+ + N-acetyl-β-glucosaminylamine + L-aspartate  (cytosol)
   Genes: (Ecto_sp3_F_contig1714_4685_1) or (Ecto_sp3_F_contig3898_10608_1)

2. L-Aspartate:2-oxoglutarate aminotransferase (ASPAMINOTRANS-RXN)
   L-aspartate + 2-oxoglutarate <-> oxaloacetate + L-glutamate  (cytosol)
   Genes: (Ecto_sp3_F_contig508_12608_1) or (Ecto_sp3_F_contig1117_1029_1) or (Ecto_sp3_F_contig21_6283_1) or (Ecto_sp3_F_contig7256_15385_1)

3. L-Asparagine amidohydrolase (ASPARAGHYD-RXN)
   L-asparagine + H2O -> L-aspartate + ammonium  (cytosol)
   Genes: Ecto_sp3_F_contig13282_2501_1